map01100 in an organism or community that the file does not name (part 2 of 3)
Subsystem of A1 (SystemsBioinformatics/pub-data), a genome-scale metabolic model of an organism or community that the file does not name. It holds 454 reactions and 322 genes.

149. Enoyl-[acyl-carrier-protein] reductase (NADH) (n-C12:0) (EAR120x), EC 2.3.1.-
   H+ + NADH + Trans-Dodec-2-enoyl-[acyl-carrier protein] → Dodecanoyl-ACP (n-C12:0ACP) + NAD+  (cytosol)
   Genes: BP3215

150. 1-tetradecanoyl-sn-glycerol 3-phosphate O-acyltransferase (n-C12:0) (AGPAT120), EC 2.3.1.51
   1-dodecanoyl-sn-glycerol 3-phosphate + Dodecanoyl-ACP (n-C12:0ACP) → 1,2-didodecanoyl-sn-glycerol 3-phosphate + Acyl carrier protein  (cytosol)
   Genes: BP0036

151. Endotoxin Synthesis (lauroyl transferase) (EDTXS1), EC 2.3.1.241
   Dodecanoyl-ACP (n-C12:0ACP) + KDO(2)-lipid IV(A) → Acyl carrier protein + KDO(2)-lipid IV(A) with laurate  (cytosol)
   Genes: BP3073

152. Enoyl-[acyl-carrier-protein] reductase (NADPH) (n-C12:0) (EAR120y), EC 2.3.1.86
   H+ + NADPH + Trans-Dodec-2-enoyl-[acyl-carrier protein] → Dodecanoyl-ACP (n-C12:0ACP) + NADP+  (cytosol)
   Genes: BP3215

153. Enoyl-[acyl-carrier-protein] reductase (NADPH) (n-C10:0) (EAR100y), EC 2.3.1.86
   NADPH + Trans-Dec-2-enoyl-[acyl-carrier protein] + H+ → NADP+ + Decanoyl-ACP (n-C10:0ACP)  (cytosol)
   Genes: BP3215

154. 3-oxoacyl-[acyl-carrier-protein] synthase (n-C8:0) (3OAS80), EC 2.3.1.86
   Malonyl-[acyl-carrier protein] + H+ + Hexanoyl-ACP (n-C6:0ACP) → 3-Oxooctanoyl-[acyl-carrier protein] + Acyl carrier protein + CO2  (cytosol)
   Genes: BP2439

155. 3-oxoacyl-[acyl-carrier-protein] reductase (n-C8:0) (3OAR80), EC 1.1.1.100, 2.3.1.-, 2.3.1.85
   NADPH + 3-Oxooctanoyl-[acyl-carrier protein] + H+ ⇌ NADP+ + (R)-3-Hydroxyoctanoyl-[acyl-carrier protein]  (cytosol)
   Genes: BP2441

156. 3-hydroxyacyl-[acyl-carrier-protein] dehydratase (n-C8:0) (3HAD80), EC 2.3.1.-, 2.3.1.85, 2.3.1.86
   (R)-3-Hydroxyoctanoyl-[acyl-carrier protein] → Trans-Oct-2-enoyl-[acyl-carrier protein] + H2O  (cytosol)
   Genes: BP1430

157. Enoyl-[acyl-carrier-protein] reductase (NADH) (n-C8:0) (EAR80x), EC 2.3.1.-
   H+ + NADH + Trans-Oct-2-enoyl-[acyl-carrier protein] → NAD+ + Octanoyl-ACP (n-C8:0ACP)  (cytosol)
   Genes: BP3215

158. Enoyl-[acyl-carrier-protein] reductase (NADPH) (n-C8:0) (EAR80y), EC 2.3.1.86
   NADPH + H+ + Trans-Oct-2-enoyl-[acyl-carrier protein] → NADP+ + Octanoyl-ACP (n-C8:0ACP)  (cytosol)
   Genes: BP3215

159. 3-oxoacyl-[acyl-carrier-protein] synthase (n-C6:0) (3OAS60), EC 2.3.1.86
   H+ + Malonyl-[acyl-carrier protein] + Butyryl-ACP (n-C4:0ACP) → Acyl carrier protein + 3-Oxohexanoyl-[acyl-carrier protein] + CO2  (cytosol)
   Genes: BP2439

160. 3-oxoacyl-[acyl-carrier-protein] reductase (n-C6:0) (3OAR60), EC 1.1.1.100, 2.3.1.-, 2.3.1.85
   3-Oxohexanoyl-[acyl-carrier protein] + H+ + NADPH ⇌ NADP+ + (R)-3-Hydroxyhexanoyl-[acyl-carrier protein]  (cytosol)
   Genes: BP2441

161. 3-hydroxyacyl-[acyl-carrier-protein] dehydratase (n-C6:0) (3HAD60), EC 2.3.1.-, 2.3.1.85, 2.3.1.86
   (R)-3-Hydroxyhexanoyl-[acyl-carrier protein] → Trans-Hex-2-enoyl-[acyl-carrier protein] + H2O  (cytosol)
   Genes: BP1430

162. Enoyl-[acyl-carrier-protein] reductase (NADH) (n-C6:0) (EAR60x), EC 2.3.1.-
   H+ + Trans-Hex-2-enoyl-[acyl-carrier protein] + NADH → Hexanoyl-ACP (n-C6:0ACP) + NAD+  (cytosol)
   Genes: BP3215

163. Enoyl-[acyl-carrier-protein] reductase (NADPH) (n-C6:0) (EAR60y), EC 2.3.1.86
   H+ + Trans-Hex-2-enoyl-[acyl-carrier protein] + NADPH → NADP+ + Hexanoyl-ACP (n-C6:0ACP)  (cytosol)
   Genes: BP3215

164. UDP-3-O-acetylglucosamine deacetylase (UHGADA), EC 3.5.1.108
   UDP-3-O-(3-hydroxytetradecanoyl)-N-acetylglucosamine + H2O → Acetate + UDP-3-O-(3-hydroxytetradecanoyl)-D-glucosamine  (cytosol)
   Genes: BP3017

165. Acetyl-CoA synthetase (ACS), EC 6.2.1.1
   Acetate + ATP C10H12N5O13P3 + CoA → Acetyl-CoA + AMP C10H12N5O7P + Diphosphate  (cytosol)
   Genes: BP2409

166. Acetyl-CoA:hexanoate-CoA transferase (HXCT), EC 2.8.3.8
   Acetyl-CoA + Hexanoate (n-C6:0) → Hexanoyl-CoA (n-C6:0CoA) + Acetate  (cytosol)
   Genes: (BP2400 and BP0221) or (BP1788 and BP0221) or (BP1788 and BP2400) or (BP1788)

167. Acetyl-CoA C-acetyltransferase (ACACT1r), EC 2.3.1.9
   2 Acetyl-CoA ⇌ CoA + Acetoacetyl-CoA  (cytosol)
   Genes: (BP0422) or (BP0447) or (BP2059)

168. 3-hydroxyacyl-CoA dehydrogenase (acetoacetyl-CoA) (HACD1), EC 1.1.1.35
   NADH + Acetoacetyl-CoA + H+ ⇌ NAD+ + (S)-3-Hydroxybutanoyl-CoA  (cytosol)
   Genes: BP0669

169. 3-hydroxyacyl-CoA dehydratase (3-hydroxybutanoyl-CoA) (ECOAH1), EC 4.2.1.150, 4.2.1.17, 4.2.1.55
   (S)-3-Hydroxybutanoyl-CoA ⇌ H2O + Crotonoyl-CoA  (cytosol)
   Genes: BP0669

170. Citrate synthase (CS), EC 2.3.3.1, 2.3.3.16, 2.3.3.3
   H2O + Oxaloacetate + Acetyl-CoA → Citrate + H+ + CoA  (cytosol)
   Genes: BP2358

171. Aconitase (half-reaction A, Citrate hydro-lyase) (ACONTa), EC 4.2.1.3
   Citrate ⇌ H2O + Cis-Aconitate  (cytosol)
   Genes: (BP2021) or (BP2014) or (BP2369)

172. Aconitase (half-reaction B, Isocitrate hydro-lyase) (ACONTb), EC 4.2.1.3
   Cis-Aconitate + H2O ⇌ Isocitrate  (cytosol)
   Genes: (BP2021) or (BP2014) or (BP2369)

173. Isocitrate lyase (ICL), EC 4.1.3.1
   Isocitrate → Glyoxylate + Succinate  (cytosol)
   Genes: BP2085

174. Glycolate dehydrogenase (NADP) (GLYCLTDy), EC 1.1.1.79
   Glyoxylate + H+ + NADPH → NADP+ + Glycolate C2H3O3  (cytosol)
   Genes: (BP3543) or (BP2304)

175. Glycolate dehydrogenase (NAD) (GLYCLTDx), EC 1.1.1.26, 1.1.1.29, 1.1.1.79
   Glyoxylate + NADH + H+ → Glycolate C2H3O3 + NAD+  (cytosol)
   Genes: (BP3543) or (BP2304)

176. Malate synthase (MALS), EC 2.3.3.9
   H2O + Acetyl-CoA + Glyoxylate → L-Malate + H+ + CoA  (cytosol)
   Genes: BP3680

177. Malic enzyme (NADP) (ME2), EC 1.1.1.40
   NADP+ + L-Malate → NADPH + CO2 + Pyruvate  (cytosol)
   Genes: (BP1120) or (BP3456) or (BP1064)

178. Fumarase (FUM), EC 4.2.1.2
   H2O + Fumarate ⇌ L-Malate  (cytosol)
   Genes: BP0248

179. Malate dehydrogenase (MDH), EC 1.1.1.299, 1.1.1.37
   L-Malate + NAD+ ⇌ Oxaloacetate + H+ + NADH  (cytosol)
   Genes: BP2365

180. Propanoyl-CoA: succinate CoA-transferase (PPCSCT), EC 2.8.3.1
   Propanoyl-CoA + Succinate → Propionate (n-C3:0) + Succinyl-CoA  (cytosol)
   Genes: BP2031

181. Propionate kinase (PPAKr), EC 2.7.2.15
   Propanoyl phosphate + ADP C10H12N5O10P2 ⇌ Propionate (n-C3:0) + ATP C10H12N5O13P3  (cytosol)
   Genes: BP1003

182. Acetate-CoA ligase (ADP-forming) (ACCOAL), EC 6.2.1.13
   ATP C10H12N5O13P3 + CoA + Propionate (n-C3:0) → ADP C10H12N5O10P2 + Phosphate + Propanoyl-CoA  (cytosol)
   Genes: BP2409

183. Succinyl-CoA synthetase (ADP-forming) (SUCOAS), EC 6.2.1.5
   ATP C10H12N5O13P3 + CoA + Succinate ⇌ Phosphate + Succinyl-CoA + ADP C10H12N5O10P2  (cytosol)
   Genes: BP2541 and BP2540

184. Serine O-acetyltransferase (SERAT), EC 2.3.1.30
   Acetyl-CoA + L-Serine ⇌ O-Acetyl-L-serine + CoA  (cytosol)
   Genes: BP1972

185. Cysteine synthase (CYSS), EC 2.5.1.47, 2.5.1.65
   Hydrogen sulfide + O-Acetyl-L-serine → H+ + Acetate + L-Cysteine  (cytosol)
   Genes: BP0958

186. Cysteine Desulfhydrase (CYSDS), EC 4.4.1.1, 4.4.1.28, 4.4.1.8
   L-Cysteine + H2O → Ammonium + Hydrogen sulfide + Pyruvate  (cytosol)
   Genes: BP0815

187. Acetyl-CoA:acetoacetyl-CoA transferase (ACACCT), EC 2.8.3.8, 2.8.3.9
   Acetoacetate + Acetyl-CoA → Acetoacetyl-CoA + Acetate  (cytosol)
   Genes: (BP1788 and BP2400) or (BP2400 and BP0221)

188. Acetyl-CoA:butyrate-CoA transferase (BUTCT), EC 2.8.3.8
   Butyrate (n-C4:0) + Acetyl-CoA → Butanoyl-CoA + Acetate  (cytosol)
   Genes: (BP2400 and BP0221) or (BP1788 and BP0221) or (BP1788 and BP2400) or (BP1788)

189. Acetyl-CoA carboxylase (ACCOAC), EC 6.4.1.2
   Acetyl-CoA + ATP C10H12N5O13P3 + Bicarbonate → Phosphate + H+ + Malonyl CoA C24H33N7O19P3S + ADP C10H12N5O10P2  (cytosol)
   Genes: BP3591 and BP1910 and BP2996 and BP2997

190. Acetaldehyde dehydrogenase (acetylating) (ACALD), EC 1.2.1.10
   NAD+ + Acetaldehyde + CoA ⇌ H+ + NADH + Acetyl-CoA  (cytosol)
   Genes: BP2820

191. Glucosamine-1-phosphate N-acetyltransferase (G1PACT), EC 2.3.1.157, 2.3.1.4
   Acetyl-CoA + D-Glucosamine 1-phosphate → N-Acetyl-D-glucosamine 1-phosphate + H+ + CoA  (cytosol)
   Genes: BP3730

192. UDP-N-acetylglucosamine diphosphorylase (UAGDP), EC 2.7.7.23
   UTP C9H11N2O15P3 + N-Acetyl-D-glucosamine 1-phosphate + H+ → UDP-N-acetyl-D-glucosamine + Diphosphate  (cytosol)
   Genes: BP3730

193. UDP-N-acetylglucosamine 2-epimerase (UAG2E), EC 5.1.3.14
   UDP-N-acetyl-D-glucosamine ⇌ UDP-N-acetyl-D-mannosamine  (cytosol)
   Genes: BP0090

194. UDP-N-acetylglucosamine-N-acetylmuramyl-(pentapeptide)pyrophosphoryl-undecaprenol N-acetylglucosamine transferase (UAGPT3), EC 2.4.1.227
   Undecaprenyl-diphospho-N-acetylmuramoyl-L-alanyl-D-glutamyl-meso-2,6-diaminopimeloyl-D-alanyl-D-alanine + UDP-N-acetyl-D-glucosamine → Undecaprenyl-diphospho-N-acetylmuramoyl-(N-acetylglucosamine)-L-ala-D-glu-meso-2,6-diaminopimeloyl-D-ala-D-ala + H+ + UDP C9H11N2O12P2  (cytosol)
   Genes: BP3023

195. Nucleoside-diphosphate kinase (ATP:UDP) (NDPK2), EC 2.7.4.6
   ATP C10H12N5O13P3 + UDP C9H11N2O12P2 ⇌ ADP C10H12N5O10P2 + UTP C9H11N2O15P3  (cytosol)
   Genes: (BP2202) or (BP2769)

196. UTP-glucose-1-phosphate uridylyltransferase (irreversible) (GALUi), EC 2.7.7.64, 2.7.7.9
   D-Glucose 1-phosphate + H+ + UTP C9H11N2O15P3 → Diphosphate + UDPglucose  (cytosol)
   Genes: BP3403

197. UDPglucose 6-dehydrogenase (UDPGD), EC 1.1.1.22
   UDPglucose + 2 NAD+ + H2O → UDP-D-glucuronate + 2 NADH + 3 H+  (cytosol)
   Genes: BP3728

198. Nucleoside triphosphate pyrophosphorylase (utp) (NTPP8), EC 3.6.1.8, 3.6.1.9
   UTP C9H11N2O15P3 + H2O → Diphosphate + UMP C9H11N2O9P + H+  (cytosol)
   Genes: BP2314

199. 5'-nucleotidase (UMP) (NTD2), EC 3.1.3.5
   UMP C9H11N2O9P + H2O → Uridine + Phosphate  (cytosol)
   Genes: (BP1719) or (BP2017) or (BP0523)

200. UMP kinase (UMPK), EC 2.7.4.14, 2.7.4.22, 2.7.4.4
   UMP C9H11N2O9P + ATP C10H12N5O13P3 ⇌ ADP C10H12N5O10P2 + UDP C9H11N2O12P2  (cytosol)
   Genes: (BP0949) or (BP1421)

201. Ribonucleoside-diphosphate reductase (UDP) (RNDR4), EC 1.17.4.1
   Reduced thioredoxin + UDP C9H11N2O12P2 → DUDP C9H11N2O11P2 + H2O + Oxidized thioredoxin  (cytosol)
   Genes: BP1263 and BP2984 and BP2983

202. Pyruvate kinase(2) (PYK2), EC 2.7.1.40
   H+ + UDP C9H11N2O12P2 + Phosphoenolpyruvate → Pyruvate + UTP C9H11N2O15P3  (cytosol)
   Genes: BP3333

203. UDP-N-acetylglucosamine 1-carboxyvinyltransferase (UAGCVT), EC 2.5.1.7
   Phosphoenolpyruvate + UDP-N-acetyl-D-glucosamine → Phosphate + UDP-N-acetyl-3-O-(1-carboxyvinyl)-D-glucosamine  (cytosol)
   Genes: BP3766

204. UDP-N-acetylenolpyruvoylglucosamine reductase (UAPGR), EC 1.3.1.98
   H+ + UDP-N-acetyl-3-O-(1-carboxyvinyl)-D-glucosamine + NADPH → NADP+ + UDP-N-acetylmuramate  (cytosol)
   Genes: BP2510

205. UDP-N-acetylmuramoyl-L-alanine synthetase (UAMAS), EC 6.3.2.8
   L-Alanine + ATP C10H12N5O13P3 + UDP-N-acetylmuramate → ADP C10H12N5O10P2 + H+ + Phosphate + UDP-N-acetylmuramoyl-L-alanine  (cytosol)
   Genes: BP3022

206. UDP-N-acetylmuramoyl-L-alanyl-D-glutamate synthetase (UAMAGS), EC 6.3.2.9
   ATP C10H12N5O13P3 + D-Glutamate + UDP-N-acetylmuramoyl-L-alanine → ADP C10H12N5O10P2 + Phosphate + H+ + UDP-N-acetylmuramoyl-L-alanyl-D-glutamate  (cytosol)
   Genes: BP3025

207. Tryptophan synthase (indole) (TRPS2), EC 4.2.1.122, 4.2.1.20
   Indole + L-Serine → L-Tryptophan + H2O  (cytosol)
   Genes: BP3589 and BP3590

208. Tryptophan synthase (indoleglycerol phosphate) (TRPS1), EC 4.2.1.20
   C'-(3-Indolyl)-glycerol 3-phosphate + L-Serine → Glyceraldehyde 3-phosphate + L-Tryptophan + H2O  (cytosol)
   Genes: BP3589 and BP3590

209. Transketolase (TKT2), EC 2.2.1.1
   D-Xylulose 5-phosphate + D-Erythrose 4-phosphate ⇌ Glyceraldehyde 3-phosphate + D-Fructose 6-phosphate  (cytosol)
   Genes: BP0999

210. Glucose-6-phosphate isomerase (PGI), EC 5.3.1.9
   D-Glucose 6-phosphate ⇌ D-Fructose 6-phosphate  (cytosol)
   Genes: BP3142

211. Transaldolase (TALA), EC 2.2.1.2
   Sedoheptulose 7-phosphate + Glyceraldehyde 3-phosphate ⇌ D-Erythrose 4-phosphate + D-Fructose 6-phosphate  (cytosol)
   Genes: BP1451

212. 3-deoxy-D-arabino-heptulosonate 7-phosphate synthetase (DDPA), EC 2.5.1.54
   D-Erythrose 4-phosphate + H2O + Phosphoenolpyruvate → Phosphate + 2-Dehydro-3-deoxy-D-arabino-heptonate 7-phosphate  (cytosol)
   Genes: BP2908

213. 3-dehydroquinate synthase (DHQS), EC 4.2.3.4
   2-Dehydro-3-deoxy-D-arabino-heptonate 7-phosphate → Phosphate + 3-Dehydroquinate  (cytosol)
   Genes: BP3657

214. Erythrose 4-phosphate dehydrogenase (E4PD), EC 1.2.1.72
   H2O + NAD+ + D-Erythrose 4-phosphate ⇌ NADH + 2 H+ + 4-Phospho-D-erythronate  (cytosol)
   Genes: BP1000

215. Glutamine-fructose-6-phosphate transaminase (GF6PTA), EC 2.6.1.16
   D-Fructose 6-phosphate + L-Glutamine → L-Glutamate + D-Glucosamine 6-phosphate  (cytosol)
   Genes: BP0666

216. Phosphoglucosamine mutase (PGAMT), EC 5.4.2.10
   D-Glucosamine 1-phosphate ⇌ D-Glucosamine 6-phosphate  (cytosol)
   Genes: BP1075

217. Transketolase (TKT1), EC 2.2.1.1
   D-Xylulose 5-phosphate + Alpha-D-Ribose 5-phosphate ⇌ Glyceraldehyde 3-phosphate + Sedoheptulose 7-phosphate  (cytosol)
   Genes: BP0999

218. Triose-phosphate isomerase (TPI), EC 5.3.1.1
   Dihydroxyacetone phosphate ⇌ Glyceraldehyde 3-phosphate  (cytosol)
   Genes: BP0801

219. Histidinol-phosphatase (HISTP), EC 3.1.3.15
   L-Histidinol phosphate + H2O → L-Histidinol + Phosphate  (cytosol)
   Genes: BP3770

220. Histidinol dehydrogenase (HISTD), EC 1.1.1.23
   H2O + L-Histidinol + 2 NAD+ → 3 H+ + L-Histidine + 2 NADH  (cytosol)
   Genes: BP3768

221. Succinate-semialdehyde dehydrogenase (NADP) (SSALy), EC 1.2.1.16, 1.2.1.79
   H2O + NADP+ + Succinic semialdehyde → 2 H+ + Succinate + NADPH  (cytosol)
   Genes: BP1976

222. Gamma-hydroxybutyrate dehydrogenase (NADH) (GHBDHx), EC 1.1.1.61
   H+ + Succinic semialdehyde + NADH ⇌ Gamma-hydroxybutyrate + NAD+  (cytosol)
   Genes: BP1447

223. Chorismate mutase (CHORM), EC 5.4.99.5
   Chorismate → Prephenate  (cytosol)
   Genes: BP0946

224. Prephenate dehydratase (PPNDH), EC 4.2.1.51, 4.2.1.91
   H+ + Prephenate → CO2 + H2O + Phenylpyruvate  (cytosol)
   Genes: BP0946

225. Anthranilate synthase (ANS), EC 4.1.3.27
   Chorismate + L-Glutamine → Pyruvate + Anthranilate + H+ + L-Glutamate  (cytosol)
   Genes: BP3262 and BP3264

226. Anthranilate phosphoribosyltransferase (ANPRT), EC 2.4.2.18
   5-Phospho-alpha-D-ribose 1-diphosphate + Anthranilate → Diphosphate + N-(5-Phospho-D-ribosyl)anthranilate  (cytosol)
   Genes: BP3262

227. Phosphoribosylanthranilate isomerase (irreversible) (PRAIi), EC 5.3.1.24
   N-(5-Phospho-D-ribosyl)anthranilate → 1-(2-Carboxyphenylamino)-1-deoxy-D-ribulose 5-phosphate  (cytosol)
   Genes: BP3261

228. Indole-3-glycerol-phosphate synthase (IGPS), EC 4.1.1.48
   H+ + 1-(2-Carboxyphenylamino)-1-deoxy-D-ribulose 5-phosphate → C'-(3-Indolyl)-glycerol 3-phosphate + CO2 + H2O  (cytosol)
   Genes: BP3261

229. Tryptophan synthase (indoleglycerol phosphate) (TRPS3), EC 4.1.2.8, 4.2.1.20
   C'-(3-Indolyl)-glycerol 3-phosphate → Indole + Glyceraldehyde 3-phosphate  (cytosol)
   Genes: BP3589 and BP3590

230. 3-deoxy -D-manno-octulosonic -acid 8-phosphate synthase (KDOPS), EC 2.5.1.55
   D-Arabinose 5-phosphate + Phosphoenolpyruvate + H2O → 3-Deoxy-D-manno-octulosonate 8-phosphate + Phosphate  (cytosol)
   Genes: BP2388

231. 3-deoxy-manno-octulosonate-8-phosphatase (KDOPP), EC 3.1.3.45
   3-Deoxy-D-manno-octulosonate 8-phosphate + H2O → 3-Deoxy-D-manno-2-octulosonate + Phosphate  (cytosol)
   Genes: BP0700

232. Pyruvate kinase (PYK), EC 2.7.1.40
   Phosphoenolpyruvate + H+ + ADP C10H12N5O10P2 → Pyruvate + ATP C10H12N5O13P3  (cytosol)
   Genes: BP3333

233. Pyruvate kinase(3) (PYK3), EC 2.7.1.40
   Phosphoenolpyruvate + H+ + GDP C10H12N5O11P2 → GTP C10H12N5O14P3 + Pyruvate  (cytosol)
   Genes: BP3333

234. Phosphoenolpyruvate carboxylase (PPC), EC 4.1.1.31
   H2O + CO2 + Phosphoenolpyruvate → Phosphate + Oxaloacetate + H+  (cytosol)
   Genes: BP0215

235. Enolase (ENO), EC 4.2.1.11
   D-Glycerate 2-phosphate ⇌ H2O + Phosphoenolpyruvate  (cytosol)
   Genes: BP2386

236. 3-deoxy-D-manno-octulosonic acid transferase (MOAT), EC 2.4.99.12
   2,3,2'3'-Tetrakis(beta-hydroxymyristoyl)-D-glucosaminyl-1,6-beta-D-glucosamine 1,4'-bisphosphate + CMP-3-deoxy-D-manno-octulosonate → CMP C9H12N3O8P + KDO-lipid IV(A) + H+  (cytosol)
   Genes: BP0095

237. GMP synthase (GMPS2), EC 6.3.5.2
   Xanthosine 5'-phosphate + H2O + L-Glutamine + ATP C10H12N5O13P3 → 2 H+ + GMP C10H12N5O8P + L-Glutamate + AMP C10H12N5O7P + Diphosphate  (cytosol)
   Genes: BP2624

238. 5'-nucleotidase (GMP) (NTD9), EC 3.1.3.5
   H2O + GMP C10H12N5O8P → Phosphate + Guanosine  (cytosol)
   Genes: BP1719

239. Guanylate kinase (GMP:ATP) (GK1), EC 2.7.4.8
   GMP C10H12N5O8P + ATP C10H12N5O13P3 ⇌ GDP C10H12N5O11P2 + ADP C10H12N5O10P2  (cytosol)
   Genes: BP1578

240. Glutamine phosphoribosyldiphosphate amidotransferase (GLUPRT), EC 2.4.2.14
   5-Phospho-alpha-D-ribose 1-diphosphate + H2O + L-Glutamine → L-Glutamate + 5-Phospho-beta-D-ribosylamine + Diphosphate  (cytosol)
   Genes: BP1415

241. Phosphoribosylformylglycinamidine synthase (PRFGS), EC 6.3.5.3
   H2O + N2-Formyl-N1-(5-phospho-D-ribosyl)glycinamide + L-Glutamine + ATP C10H12N5O13P3 → H+ + Phosphate + L-Glutamate + 2-(Formamido)-N1-(5-phospho-D-ribosyl)acetamidine + ADP C10H12N5O10P2  (cytosol)
   Genes: BP2668

242. Phosphoribosylaminoimidazole synthase (PRAIS), EC 6.3.3.1
   ATP C10H12N5O13P3 + 2-(Formamido)-N1-(5-phospho-D-ribosyl)acetamidine → Phosphate + 2 H+ + ADP C10H12N5O10P2 + 5-amino-1-(5-phospho-D-ribosyl)imidazole  (cytosol)
   Genes: BP0242

243. Phosphoribosylaminoimidazole carboxylase (AIRC2), EC 6.3.4.18
   ATP C10H12N5O13P3 + Bicarbonate + 5-amino-1-(5-phospho-D-ribosyl)imidazole → H+ + 5-phosphoribosyl-5-carboxyaminoimidazole + Phosphate + ADP C10H12N5O10P2  (cytosol)
   Genes: BP1527

244. Phosphoribosylaminoimidazole carboxylase (mutase rxn) (AIRC3), EC 5.4.99.18
   5-amino-1-(5-phospho-D-ribosyl)imidazole-4-carboxylate ⇌ 5-phosphoribosyl-5-carboxyaminoimidazole  (cytosol)
   Genes: BP1526

245. Carbamoyl-phosphate synthase (glutamine-hydrolysing) (CBPS), EC 6.3.5.5
   L-Glutamine + H2O + 2 ATP C10H12N5O13P3 + Bicarbonate → 2 H+ + Phosphate + 2 ADP C10H12N5O10P2 + Carbamoyl phosphate + L-Glutamate  (cytosol)
   Genes: BP1452 and BP1453

246. Ornithine carbamoyltransferase (OCBT), EC 2.1.3.3
   Ornithine + Carbamoyl phosphate ⇌ L-Citrulline + H+ + Phosphate  (cytosol)
   Genes: BP3538

247. Argininosuccinate synthase (ARGSS), EC 6.3.4.5
   L-Citrulline + ATP C10H12N5O13P3 + L-Aspartate → N(omega)-(L-Arginino)succinate + H+ + AMP C10H12N5O7P + Diphosphate  (cytosol)
   Genes: BP3537

248. Argininosuccinate lyase (ARGSL), EC 4.3.2.1
   N(omega)-(L-Arginino)succinate ⇌ L-Arginine + Fumarate  (cytosol)
   Genes: BP2702

249. Arginine decarboxylase (ARGDC), EC 4.1.1.19
   H+ + L-Arginine → CO2 + Agmatine  (cytosol)
   Genes: BP0190

250. Agmatinase (AGMT), EC 3.5.3.11
   Agmatine + H2O → Putrescine + Urea CH4N2O  (cytosol)
   Genes: BP1531

251. Adenylsuccinate lyase (ADSL1r), EC 4.3.2.2
   N6-(1,2-Dicarboxyethyl)-AMP ⇌ Fumarate + AMP C10H12N5O7P  (cytosol)
   Genes: BP2890

252. Adenylosuccinate lyase (ADSL2r), EC 4.3.2.2
   (S)-2-[5-Amino-1-(5-phospho-D-ribosyl)imidazole-4-carboxamido]succinate ⇌ Fumarate + 5-Amino-1-(5-Phospho-D-ribosyl)imidazole-4-carboxamide  (cytosol)
   Genes: BP2890

253. Aspartate carbamoyltransferase (ASPCT), EC 2.1.3.2
   L-Aspartate + Carbamoyl phosphate → Phosphate + N-Carbamoyl-L-aspartate + H+  (cytosol)
   Genes: BP2562

254. Dihydroorotase (DHORTS), EC 3.5.2.3
   H2O + (S)-Dihydroorotate ⇌ N-Carbamoyl-L-aspartate + H+  (cytosol)
   Genes: BP3035

255. Asparagine synthase (glutamine-hydrolysing) (ASNS1), EC 6.3.5.4
   H2O + L-Aspartate + L-Glutamine + ATP C10H12N5O13P3 → H+ + Diphosphate + AMP C10H12N5O7P + L-Glutamate + L-Asparagine  (cytosol)
   Genes: BP3146

256. L-asparaginase (ASNN), EC 3.5.1.1, 3.5.1.38, 3.5.5.4
   H2O + L-Asparagine → Ammonium + L-Aspartate  (cytosol)
   Genes: BP2398

257. Adenylosuccinate synthase (ADSS), EC 6.3.4.4
   GTP C10H12N5O14P3 + IMP C10H11N4O8P + L-Aspartate → GDP C10H12N5O11P2 + Phosphate + 2 H+ + N6-(1,2-Dicarboxyethyl)-AMP  (cytosol)
   Genes: BP2188

258. Aspartate kinase (ASPK), EC 2.7.2.4
   ATP C10H12N5O13P3 + L-Aspartate ⇌ ADP C10H12N5O10P2 + 4-Phospho-L-aspartate  (cytosol)
   Genes: BP1913

259. Aspartate-semialdehyde dehydrogenase (ASAD), EC 1.2.1.11
   Phosphate + NADP+ + L-Aspartate 4-semialdehyde ⇌ NADPH + H+ + 4-Phospho-L-aspartate  (cytosol)
   Genes: BP1484

260. Asparagine synthetase (ASNS2), EC 6.3.1.1, 6.3.5.4
   Ammonium + L-Aspartate + ATP C10H12N5O13P3 → L-Asparagine + Diphosphate + H+ + AMP C10H12N5O7P  (cytosol)
   Genes: BP3146

261. Aspartate 1-decarboxylase (ASP1DC), EC 4.1.1.11, 4.1.1.15
   H+ + L-Aspartate → Beta-Alanine + CO2  (cytosol)
   Genes: BP1816

262. Phosphoribosylaminoimidazolesuccinocarboxamide synthase (PRASCSi), EC 6.3.2.6
   5-amino-1-(5-phospho-D-ribosyl)imidazole-4-carboxylate + ATP C10H12N5O13P3 + L-Aspartate ⇌ (S)-2-[5-Amino-1-(5-phospho-D-ribosyl)imidazole-4-carboxamido]succinate + H+ + Phosphate + ADP C10H12N5O10P2  (cytosol)
   Genes: BP1521

263. Imidazole-glycerol-3-phosphate synthase (IG3PS), EC 2.4.2.-, 4.1.3.-, 4.3.2.
   L-Glutamine + 5-[(5-phospho-1-deoxyribulos-1-ylamino)methylideneamino]-1-(5-phosphoribosyl)imidazole-4-carboxamide → H+ + 5-Amino-1-(5-Phospho-D-ribosyl)imidazole-4-carboxamide + D-erythro-1-(Imidazol-4-yl)glycerol 3-phosphate + L-Glutamate  (cytosol)
   Genes: BP3773 and BP3771

264. Imidazoleglycerol-phosphate dehydratase (IGPDH), EC 4.2.1.19
   D-erythro-1-(Imidazol-4-yl)glycerol 3-phosphate → 3-(Imidazol-4-yl)-2-oxopropyl phosphate + H2O  (cytosol)
   Genes: BP3770

265. Enoyl-[acyl-carrier-protein] reductase (NADPH) (n-C12:1) (EAR121y), EC 1.3.1.10
   NADPH + H+ + Trans-3-cis-5-dodecenoyl-[acyl-carrier protein] → Cis-dodec-5-enoyl-[acyl-carrier protein] (n-C12:1) + NADP+  (cytosol)
   Genes: BP3215

266. Enoyl-[acyl-carrier-protein] reductase (NADH) (n-C12:1) (EAR121x), EC 1.3.1.9
   NADH + H+ + Trans-3-cis-5-dodecenoyl-[acyl-carrier protein] → NAD+ + Cis-dodec-5-enoyl-[acyl-carrier protein] (n-C12:1)  (cytosol)
   Genes: BP3215

267. Pyrroline-5-carboxylate reductase (P5CR), EC 1.5.1.2
   1-Pyrroline-5-carboxylate + NADPH + 2 H+ → L-Proline + NADP+  (cytosol)
   Genes: BP1280

268. Phosphatidylglycerol phosphate phosphatase (periplasm, n-C18:0) (PGPP180pp), EC 3.1.3.27
   Phosphatidylglycerophosphate (dioctadecanoyl, n-C18:0) + H2O → Phosphate + Phosphatidylglycerol (dioctadecanoyl, n-C18:0)  (periplasm)
   Genes: BP3488

269. 3-Oxo-pimeloyl-[ACP] methyl ester dehydratase (OPMEACPD), EC 4.2.1.59
   3-Hydroxypimeloyl-[acyl-carrier protein] methyl ester → H2O + Enoylpimeloyl-[acyl-carrier protein] methyl ester  (cytosol)
   Genes: BP1430

270. Enoylpimeloyl-[ACP] methyl ester reductase (EPMEACPR), EC 1.3.1.10
   Enoylpimeloyl-[acyl-carrier protein] methyl ester + H+ + NADPH → Pimeloyl-[acyl-carrier protein] methyl ester + NADP+  (cytosol)
   Genes: BP3215

271. GDP-mannose phyrophosphatase (GDPMNP), EC 3.6.1.-, 3.6.1.21
   GDP-D-mannose + H2O → GMP C10H12N5O8P + 2 H+ + D-Mannose 1-phosphate  (cytosol)
   Genes: BP1194

272. Phosphomannomutase (PMANM), EC 5.4.2.8
   D-Mannose 1-phosphate ⇌ D-Mannose 6-phosphate  (cytosol)
   Genes: (BP3141) or (BP1970)

273. 2,3-dehydroadipyl-CoA hydratase (DHACOAH), EC 4.2.1.17
   2,3-dehydroadipyl-CoA + H2O ⇌ (3S)-3-Hydroxyadipyl-CoA  (cytosol)
   Genes: BP3277

274. 3-hydroxyadipyl-CoA dehydrogenase (NAD+) (HADPCOADH3), EC 1.1.1.157, 1.1.1.35
   (3S)-3-Hydroxyadipyl-CoA + NAD+ ⇌ H+ + 3-Oxoadipyl-CoA + NADH  (cytosol)
   Genes: BP0217

275. Phospholipase A1 (phosphatidate, n-C16:0) (periplasm) (PLIPA1A160pp), EC 3.1.1.32
   1,2-dihexadecanoyl-sn-glycerol 3-phosphate + H2O → 2-hexadecanoyl-sn-glycerol 3-phosphate + Hexadecanoate (n-C16:0)  (periplasm)
   Genes: BP0878

276. Allantoinase (ALLTN), EC 3.5.2.5
   Allantoin + H2O → H+ + Allantoate  (cytosol)
   Genes: BP0322

277. Phospholipase A2 (phosphatidate, n-C16:0) (periplasm) (PLIPA2A160pp), EC 3.1.1.4
   1,2-dihexadecanoyl-sn-glycerol 3-phosphate + H2O → 1-hexadecanoyl-sn-glycerol 3-phosphate + H+ + Hexadecanoate (n-C16:0)  (periplasm)
   Genes: BP0878

278. 7-cyano-7-deazaguanine reductase (CDGR), EC 1.7.1.13
   7-cyano-7-carbaguanine + 3 H+ + 2 NADPH → 7-aminomethyl-7-deazaguanine + 2 NADP+  (cytosol)
   Genes: BP2084

279. 3-oxoacyl-[acyl-carrier-protein] reductase (n-C12:1) (3OAR121), EC 1.1.1.100
   H+ + 3-oxo-cis-dodec-5-enoyl-[acyl-carrier protein] + NADPH → (R)-3-hydroxy-cis-dodec-5-enoyl-[acyl-carrier protein] + NADP+  (cytosol)
   Genes: BP2441

280. Enoyl-[acyl-carrier-protein] reductase (NADH) (n-C16:1) (EAR161x), EC 1.3.1.9
   H+ + Trans-3-cis-9-palmitoleoyl-[acyl-carrier protein] + NADH → Cis-hexadec-9-enoyl-[acyl-carrier protein] (n-C16:1) + NAD+  (cytosol)
   Genes: BP3215

281. 1-hexadec-7-enoyl-sn-glycerol 3-phosphate O-acyltransferase (n-C16:1) (AGPAT161), EC 2.3.1.51
   1-hexadec-9-enoyl-sn-glycerol 3-phosphate + Cis-hexadec-9-enoyl-[acyl-carrier protein] (n-C16:1) → Acyl carrier protein + 1,2-dihexadec-9-enoyl-sn-glycerol 3-phosphate  (cytosol)
   Genes: BP0036

282. 3-oxoacyl-[acyl-carrier-protein] reductase (n-C14:1) (3OAR141), EC 1.1.1.100
   H+ + 3-oxo-cis-myristol-7-eoyl-[acyl-carrier protein] + NADPH → (R)-3-hydroxy-cis-myristol-7-eoyl-[acyl-carrier protein] + NADP+  (cytosol)
   Genes: BP2441

283. Phosphatidylserine decarboxylase (n-C12:0) (PSD120), EC 4.1.1.65
   H+ + Phosphatidylserine (didodecanoyl, n-C12:0) → CO2 + Phosphatidylethanolamine (didodecanoyl, n-C12:0)  (cytosol)
   Genes: BP1294

284. Enoyl-[acyl-carrier-protein] reductase (NADPH) (n-C18:1) (EAR181y), EC 1.3.1.10
   NADPH + Trans-3-cis-11-vacceoyl-[acyl-carrier protein] + H+ → NADP+ + Cis-octadec-11-enoyl-[acyl-carrier protein] (n-C18:1)  (cytosol)
   Genes: BP3215

285. 1-octadec-7-enoyl-sn-glycerol 3-phosphate O-acyltransferase (n-C18:1) (AGPAT181), EC 2.3.1.51
   1-octadec-11-enoyl-sn-glycerol 3-phosphate + Cis-octadec-11-enoyl-[acyl-carrier protein] (n-C18:1) → Acyl carrier protein + 1,2-dioctadec-11-enoyl-sn-glycerol 3-phosphate  (cytosol)
   Genes: BP0036

286. Enoyl-[acyl-carrier-protein] reductase (NADH) (n-C18:1) (EAR181x), EC 1.3.1.9
   NADH + H+ + Trans-3-cis-11-vacceoyl-[acyl-carrier protein] → NAD+ + Cis-octadec-11-enoyl-[acyl-carrier protein] (n-C18:1)  (cytosol)
   Genes: BP3215

287. Homoserine dehydrogenase (NADPH) (HSDy), EC 1.1.1.3
   L-Homoserine + NADP+ ⇌ NADPH + L-Aspartate 4-semialdehyde + H+  (cytosol)
   Genes: BP1913

288. 3-mercaptopyruvate sulfurtransferase (MCPST), EC 2.8.1.2
   Hydrogen cyanide + Mercaptopyruvate → Thiocyanate + H+ + Pyruvate  (cytosol)
   Genes: BP2280

289. Shikimate dehydrogenase (SHK3Dr), EC 1.1.1.25, 1.1.1.282
   H+ + 3-Dehydroshikimate + NADPH ⇌ Shikimate + NADP+  (cytosol)
   Genes: BP3004

290. Shikimate kinase (SHKK), EC 2.7.1.71
   Shikimate + ATP C10H12N5O13P3 → H+ + Shikimate 5-phosphate + ADP C10H12N5O10P2  (cytosol)
   Genes: BP3656

291. Phospholipase A1 (phosphatidate, n-C18:0) (periplasm) (PLIPA1A180pp), EC 3.1.1.32
   1,2-dioctadecanoyl-sn-glycerol 3-phosphate + H2O → Octadecanoate (n-C18:0) + 2-octadecanoyl-sn-glycerol 3-phosphate  (periplasm)
   Genes: BP0878

292. 3-oxoacyl-[acyl-carrier-protein] reductase (n-C16:1) (3OAR161), EC 1.1.1.100
   H+ + NADPH + 3-oxo-cis-palm-9-eoyl-[acyl-carrier protein] → (R)-3-hydroxy-cis-palm-9-eoyl-[acyl-carrier protein] + NADP+  (cytosol)
   Genes: BP2441

293. Nucleoside-diphosphate kinase (ATP:GDP) (NDPK1), EC 2.7.4.6
   ATP C10H12N5O13P3 + GDP C10H12N5O11P2 ⇌ ADP C10H12N5O10P2 + GTP C10H12N5O14P3  (cytosol)
   Genes: (BP2202) or (BP2769)

294. Glucose-6-phosphate phosphatase (G6PP), EC 3.1.3.58, 3.1.3.9
   H2O + D-Glucose 6-phosphate → Phosphate + D-Glucose  (cytosol)
   Genes: BP2275

295. Phosphatidylserine decarboxylase (n-C16:0) (PSD160), EC 4.1.1.65
   H+ + Phosphatidylserine (dihexadecanoyl, n-C16:0) → Phosphatidylethanolamine (dihexadecanoyl, n-C16:0) + CO2  (cytosol)
   Genes: BP1294

296. Phosphatidylserine decarboxylase (n-C16:1) (PSD161), EC 4.1.1.65
   Phosphatidylserine (dihexadec-9-enoyl, n-C16:1) + H+ → Phosphatidylethanolamine (dihexadec-9enoyl, n-C16:1) + CO2  (cytosol)
   Genes: BP1294

297. 5'-nucleotidase (IMP) (NTD11), EC 3.1.3.5, 3.1.3.99
   IMP C10H11N4O8P + H2O → Inosine + Phosphate  (cytosol)
   Genes: BP1719

298. Malonic semialdehyde reductase (MSAR), EC 1.1.1.-, 1.1.1.298
   H+ + Malonate semialdehyde + NADPH → 3-Hydroxypropanoate + NADP+  (cytosol)
   Genes: BP1241

299. Ferrochelatase (FCLT), EC 4.99.1.1
   Fe2+ + Protoporphyrin → Protoheme C34H30FeN4O4 + 2 H+  (cytosol)
   Genes: BP2503

300. Heme O synthase (HEMEOS), EC 2.5.1.-
   Protoheme C34H30FeN4O4 + Farnesyl diphosphate + H2O → Heme O C49H56FeN4O5 + Diphosphate  (cytosol)
   Genes: BP3735

301. Succinyl-diaminopimelate desuccinylase (SDPDS), EC 3.5.1.18
   N-Succinyl-LL-2,6-diaminoheptanedioate + H2O → Succinate + LL-2,6-Diaminoheptanedioate  (cytosol)
   Genes: BP1763

302. Diaminopimelate epimerase (DAPE), EC 5.1.1.7
   LL-2,6-Diaminoheptanedioate ⇌ Meso-2,6-Diaminoheptanedioate  (cytosol)
   Genes: BP3074